tRNA metabolism in Saccharomyces cerevisiae S288C
Subsystem of The Consensus Genome-Scale Metabolic Model of Yeast (hongzhonglu/digital_cell_course), a genome-scale metabolic model of Saccharomyces cerevisiae S288C. It holds 24 reactions and 25 genes.

1. alanyl-tRNA synthetase (r_0157), EC 6.1.1.7
   ATP + L-alanine + tRNA(Ala) → Ala-tRNA(Ala) + AMP + diphosphate  (cytoplasm)
   Genes: ALA1 [YOR335C]
   Evidence: PMID 7761427

2. arginyl-tRNA synthetase (r_0209), EC 6.1.1.19
   ATP + L-arginine + tRNA(Arg) → AMP + Arg-tRNA(Arg) + diphosphate  (cytoplasm)
   Genes: YDR341C

3. arginyl-tRNA synthetase (r_0210), EC 6.1.1.19
   ATP + L-arginine + tRNA(Arg) → AMP + Arg-tRNA(Arg) + diphosphate  (mitochondrion)
   Genes: MSR1 [YHR091C]

4. Asparaginyl-tRNA synthetase (r_0212), EC 6.1.1.22
   ATP + L-asparagine + tRNA(Asn) → AMP + Asn-tRNA(Asn) + diphosphate  (cytoplasm)
   Genes: DED81 [YHR019C]
   Evidence: PMID 9605503

5. Aspartyl-tRNA synthetase (r_0220), EC 6.1.1.12
   ATP + L-aspartate + tRNA(Asp) → AMP + Asp-tRNA(Asp) + diphosphate  (cytoplasm)
   Genes: DPS1 [YLL018C]
   Evidence: PMID 3902099

6. cysteinyl-tRNA synthetase (r_0313), EC 6.1.1.16
   ATP + L-cysteine + tRNA(Cys) → AMP + Cys-tRNA(Cys) + diphosphate  (cytoplasm)
   Genes: CRS1 [YNL247W]
   Evidence: PMID 9523015

7. glutaminyl-tRNA synthetase (r_0478), EC 6.1.1.18
   ATP + L-glutamine + tRNA(Gln) → AMP + diphosphate + Gln-tRNA(Gln)  (cytoplasm)
   Genes: GLN4 [YOR168W]
   Evidence: PMID 2991203

8. glutamyl-tRNA synthetase (r_0479), EC 6.1.1.17
   ATP + L-glutamate + tRNA(Glu) → AMP + diphosphate + Glu-tRNA(Glu)  (cytoplasm)
   Genes: GUS1 [YGL245W]

9. glycyl-tRNA synthetase (r_0512), EC 6.1.1.14
   ATP + L-glycine + tRNA(Gly) → AMP + diphosphate + Gly-tRNA(Gly)  (cytoplasm)
   Genes: GRS1 [YBR121C] or GRS2 [YPR081C]
   Evidence: PMID 10874035

10. histidyl-tRNA synthetase (r_0539), EC 6.1.1.21
   ATP + L-histidine + tRNA(His) → AMP + diphosphate + His-tRNA(His)  (cytoplasm)
   Genes: HTS1 [YPR033C]
   Evidence: PMID 1459448

11. histidyl-tRNA synthetase (r_0540), EC 6.1.1.21
   ATP + L-histidine + tRNA(His) → AMP + diphosphate + His-tRNA(His)  (mitochondrion)
   Genes: HTS1 [YPR033C]
   Evidence: PMID 1459448

12. isoleucyl-tRNA synthetase (r_0665), EC 6.1.1.5
   ATP + L-isoleucine + tRNA(Ile) → AMP + diphosphate + Ile-tRNA(Ile)  (cytoplasm)
   Genes: ILS1 [YBL076C]
   Evidence: PMID 7619074

13. leucyl-tRNA synthetase (r_0701), EC 6.1.1.4
   ATP + L-leucine + tRNA(Leu) → AMP + diphosphate + Leu-tRNA(Leu)  (cytoplasm)
   Genes: CDC60 [YPL160W]
   Evidence: PMID 9742237

14. lysyl-tRNA synthetase (r_0711), EC 6.1.1.6
   ATP + L-lysine + tRNA(Lys) → AMP + diphosphate + Lys-tRNA(Lys)  (cytoplasm)
   Genes: KRS1 [YDR037W]
   Evidence: PMID 2903861

15. lysyl-tRNA synthetase (r_0712), EC 6.1.1.6
   ATP + L-lysine + tRNA(Lys) → AMP + diphosphate + Lys-tRNA(Lys)  (mitochondrion)
   Genes: MSK1 [YNL073W]
   Evidence: PMID 2016746

16. methionyl-tRNA synthetase (r_0729), EC 6.1.1.10
   ATP + L-methionine + tRNA(Met) → AMP + diphosphate + Met-tRNA(Met)  (cytoplasm)
   Genes: MES1 [YGR264C]
   Evidence: PMID 6304034

17. phenylalanyl-tRNA synthetase (r_0852), EC 6.1.1.20
   ATP + L-phenylalanine + tRNA(Phe) → AMP + diphosphate + Phe-tRNA(Phe)  (cytoplasm)
   Genes: FRS2 [YFL022C] and FRS1 [YLR060W]
   Evidence: PMID 3049607

18. prolyl-tRNA synthetase (r_0941), EC 6.1.1.15
   ATP + L-proline + tRNA(Pro) → AMP + diphosphate + Pro-tRNA(Pro)  (cytoplasm)
   Genes: YHR020W
   Note: model.S(601,719) curated (PR #222)

19. seryl-tRNA synthetase (r_0995), EC 6.1.1.11
   ATP + L-serine + tRNA(Ser) → AMP + diphosphate + Ser-tRNA(Ser)  (cytoplasm)
   Genes: SES1 [YDR023W] or DIA4 [YHR011W]
   Evidence: PMID 3031581

20. threonyl-tRNA synthetase (r_1042), EC 6.1.1.3
   ATP + L-threonine + tRNA(Thr) → AMP + diphosphate + Thr-tRNA(Thr)  (cytoplasm)
   Genes: THS1 [YIL078W]
   Evidence: PMID 2995918

21. tryptophanyl-tRNA synthetase (r_1057), EC 6.1.1.2
   ATP + L-tryptophan + tRNA(Trp) → AMP + diphosphate + Trp-tRNA(Trp)  (cytoplasm)
   Genes: WRS1 [YOL097C]
   Evidence: PMID 9046085

22. tyrosyl-tRNA synthetase (r_1066), EC 6.1.1.1
   ATP + L-tyrosine + tRNA(Tyr) → AMP + diphosphate + Tyr-tRNA(Tyr)  (cytoplasm)
   Genes: TYS1 [YGR185C]
   Evidence: PMID 8509419

23. valyl-tRNA synthetase (r_1089), EC 6.1.1.9
   ATP + L-valine + tRNA(Val) → AMP + diphosphate + Val-tRNA(Val)  (cytoplasm)
   Genes: VAS1 [YGR094W]
   Evidence: PMID 3294828

24. valyl-tRNA synthetase (r_1090), EC 6.1.1.9
   ATP + L-valine + tRNA(Val) → AMP + diphosphate + Val-tRNA(Val)  (mitochondrion)
   Genes: VAS1 [YGR094W]
   Evidence: PMID 3294828